# Cardiolipin Biosynthesis CL(i-13:0/i-20:0/i-22:0/a-21:0) (SMP0059805, PW060749)

Organism: Homo sapiens
Category: Disease

## Reactions
1. NADH + Dihydroxyacetone phosphate + Hydrogen Ion => NAD + Glycerol 3-phosphate; catalyst: Glycerol-3-phosphate dehydrogenase [NAD(+)], cytoplasmic (GPD1)
2. Isotridecanoyl-CoA + Glycerol 3-phosphate => Coenzyme A + LPA(i-13:0/0:0); catalyst: Glycerol-3-phosphate acyltransferase 1, mitochondrial (GPAM)
3. LPA(i-13:0/0:0) + Isoeicosanoyl-CoA => Coenzyme A + PA(i-13:0/i-20:0); catalyst: 1-acyl-sn-glycerol-3-phosphate acyltransferase epsilon (AGPAT5)
4. Cytidine triphosphate + PA(i-13:0/i-20:0) => CDP-DG(i-13:0/i-20:0) + Pyrophosphate; catalyst: Phosphatidate cytidylyltransferase 2 (CDS2); EC 2.7.7.41
5. CDP-DG(i-13:0/i-20:0) + Glycerol 3-phosphate => Cytidine monophosphate + PGP(i-13:0/i-20:0); catalyst: CDP-diacylglycerol--glycerol-3-phosphate 3-phosphatidyltransferase, mitochondrial (PGS1); EC 2.7.8.5
6. Water + PGP(i-13:0/i-20:0) => PG(i-13:0/i-20:0) + Phosphate; catalyst: Phosphatidylglycerophosphatase and protein-tyrosine phosphatase 1 (PTPMT1)
7. PG(i-13:0/i-20:0) + CDP-DG(i-22:0/a-21:0) => Cytidine monophosphate + CL(i-13:0/i-20:0/i-22:0/a-21:0); catalyst: Cardiolipin synthase (CRLS1)

## Linked pathways
Glycolysis via Dihydroxyacetone phosphate

## Proteins
Phosphatidate cytidylyltransferase 2 (CDS2, O95674); Cardiolipin synthase (CRLS1, Q9UJA2); CDP-diacylglycerol--glycerol-3-phosphate 3-phosphatidyltransferase, mitochondrial (PGS1, Q32NB8); Glycerol-3-phosphate acyltransferase 1, mitochondrial (GPAM, Q9HCL2); Glycerol-3-phosphate dehydrogenase [NAD(+)], cytoplasmic (GPD1, P21695); Phosphatidylglycerophosphatase and protein-tyrosine phosphatase 1 (PTPMT1, Q8WUK0); 1-acyl-sn-glycerol-3-phosphate acyltransferase epsilon (AGPAT5, Q9NUQ2)

## Metabolites
CDP-DG(i-13:0/i-20:0); CDP-DG(i-22:0/a-21:0); CL(i-13:0/i-20:0/i-22:0/a-21:0); Coenzyme A; Cytidine monophosphate; Cytidine triphosphate; Dihydroxyacetone phosphate; Glycerol 3-phosphate; Hydrogen Ion; Isoeicosanoyl-CoA; Isotridecanoyl-CoA; LPA(i-13:0/0:0); NAD; NADH; PA(i-13:0/i-20:0); PG(i-13:0/i-20:0); PGP(i-13:0/i-20:0); Phosphate; Pyrophosphate; Water

## Description
Cardiolipin (CL) is an important component of the inner mitochondrial membrane where it constitutes about 20% of the total lipid composition. It is essential for the optimal function of numerous enzymes that are involved in mitochondrial energy metabolism. (Wikipedia) Cardiolipin biosynthesis occurs mainly in the mitochondria, but there also exists an alternative synthesis route for CDP-diacylglycerol that takes place in the endoplasmic reticulum. This second route may supplement this pathway. All membrane-localized enzymes are coloured dark green in the image. First, dihydroxyacetone phosphate (or glycerone phosphate) from glycolysis is used by the cytosolic enzyme glycerol-3-phosphate dehydrogenase [NAD(+)] to synthesize sn-glycerol 3-phosphate. Second, the mitochondrial outer membrane enzyme glycerol-3-phosphate acyltransferase esterifies an acyl-group to the sn-1 position of sn-glycerol 3-phosphate to form 1-acyl-sn-glycerol 3-phosphate (lysophosphatidic acid or LPA). Third, the enzyme 1-acyl-sn-glycerol-3-phosphate acyltransferase converts LPA into phosphatidic acid (PA or 1,2-diacyl-sn-glycerol 3-phosphate) by esterifying an acyl-group to the sn-2 position of the glycerol backbone. PA is then transferred to the inner mitochondrial membrane to continue cardiolipin synthesis. Fourth, magnesium-dependent phosphatidate cytidylyltransferase catalyzes the conversion of PA into CDP-diacylglycerol. Fifth, CDP-diacylglycerol--glycerol-3-phosphate 3-phosphatidyltransferase synthesizes phosphatidylglycerophosphate (PGP). Sixth, phosphatidylglycerophosphatase and protein-tyrosine phosphatase dephosphorylates PGP to form phosphatidylglycerol (PG). Last, cardiolipin synthase catalyzes the synthesis of cardiolipin by transferring a phosphatidyl group from a second CDP-diacylglycerol to PG. It requires a divalent metal cation cofactor. Newly synthesized cardiolipins undergo remodeling, a process carried out by the enzyme tafazzin. A mutated tafazzin gene disrupts this post-synthetic remodeling and causes Barth syndrome (BTHS), an X-linked human disease (PMID: 16973164). BTHS patients seem to lack acyl specificity and consequently, many potential cardiolipin species can exist (PMID: 16226238).

## References
PMID 16678169, PMID 21173190, PMID 22409430, PMID 18238778, PMID 16460752, PMID 24549054, PMID 7772607, PMID 14702039, PMID 17974005